AGORA2 Helicobacter pylori Hp P 3: Propanoate metabolism
Organism: Helicobacter pylori Hp P 3
6 reactions and 9 genes.
Reactions are grouped by the subsystem they have in other AGORA2 strains.

1. (S)-Methylmalonyl-CoA hydrolase
   H2O + (S)-methylmalonyl-CoA(5-) <-> Methylmalonate + CoA + H+  (cytoplasm)
   Genes: AYS23_RS05180

2. 3-Oxopropanoate:NADP+ oxidoreductase (decarboxylating, CoA-acetylating)
   CoA + 3-oxopropanoate + NADP+ <-> H+ + Malonyl-CoA + NADPH  (cytoplasm)
   Genes: WP_000860970.1 or AYS23_RS06265

3. Malonyl CoA pyruvate carboxytransferase
   Malonyl-CoA + Pyruvate <-> Acetyl-CoA + Oxaloacetate  (cytoplasm)
   Genes: AYS23_RS02220 or WP_001124643.1

4. S 2 Methyl 3 oxopropanoyl CoA pyruvate carboxyltransferase
   (S)-methylmalonyl-CoA(5-) + Pyruvate <-> Oxaloacetate + Propanoyl-CoA  (cytoplasm)
   Genes: WP_001124643.1 or AYS23_RS02220

5. Phosphate acetyltransferase, EC 2.3.1.8
   phosphate + Propanoyl-CoA -> CoA + Propanoyl phosphate  (cytoplasm)
   Genes: AYS23_RS05280 or WP_000839411.1

6. Propionate kinase, EC 2.7.2.1
   ADP + Propanoyl phosphate <-> ATP + Propionate  (cytoplasm)
   Genes: AYS23_RS05275 or WP_000404807.1

Genes: AYS23_RS02220, WP_001124643.1, AYS23_RS05180, WP_000860970.1, AYS23_RS06265, AYS23_RS05275, WP_000404807.1, AYS23_RS05280, WP_000839411.1